# Nicotinate and nicotinamide metabolism - Mesorhizobium sp. J8
KEGG pathway mesj00760
Organism: Mesorhizobium sp. J8 (Prokaryotes > Bacteria > Alphaproteobacteria > Mesorhizobium)
The steps and any description are KEGG's general ones. This genome's genes are matched to them by orthology.
Class: Metabolism > Metabolism of cofactors and vitamins

[NAD biosynthesis, aspartate => quinolinate => NAD (module M00115, complete in this genome)]
1. L-Aspartate => Iminoaspartate. L-Aspartate + Oxygen <=> Iminoaspartate + Hydrogen peroxide (R00481, EC 1.4.3.16). Catalysed by L-aspartate oxidase: MJ8_15240.
2. Iminoaspartate => Quinolinate. Quinolinate + 2 H2O + Orthophosphate <=> Iminoaspartate + Glycerone phosphate (R04292, EC 2.5.1.72). Catalysed by quinolinate synthase: MJ8_15250.
3. Quinolinate => Nicotinate D-ribonucleotide. Nicotinate D-ribonucleotide + Diphosphate + CO2 <=> Quinolinate + 5-Phospho-alpha-D-ribose 1-diphosphate (R03348, EC 2.4.2.19). Catalysed by nicotinate-nucleotide pyrophosphorylase (carboxylating): MJ8_15230.
4. Nicotinate D-ribonucleotide <=> Deamino-NAD+. ATP + Nicotinate D-ribonucleotide <=> Diphosphate + Deamino-NAD+ (R03005, EC 2.7.7.18). Catalysed by nicotinate-nucleotide adenylyltransferase: MJ8_60650.
5. Deamino-NAD+ => NAD+. ATP + Deamino-NAD+ + Ammonia <=> AMP + Diphosphate + NAD+ (R00189, EC 6.3.1.5). Catalysed by NAD+ synthase: MJ8_16510, MJ8_37580.

[Further reactions]
  Nicotinate => 6-Hydroxynicotinate. Nicotinate + H2O + 2 Ferricytochrome <=> 6-Hydroxynicotinate + 2 Ferrocytochrome + 2 H+ (R09473, EC 1.17.2.1). Catalysed by nicotinate dehydrogenase subunit A: MJ8_26240; nicotinate dehydrogenase subunit B: MJ8_26250.
  Maleic acid <=> Fumarate (R01087, EC 5.2.1.1). Catalysed by maleate isomerase: MJ8_00290, MJ8_09670.
  Succinate semialdehyde => Succinate. Succinate semialdehyde + NAD+ + H2O <=> Succinate + NADH + H+ (R00713, EC 1.2.1.16). Catalysed by succinate-semialdehyde dehydrogenase / glutarate-semialdehyde dehydrogenase: MJ8_11150, MJ8_14490, MJ8_15380, MJ8_39850, MJ8_45540, MJ8_51850, MJ8_57840.
  Succinate semialdehyde => Succinate. Succinate semialdehyde + NADP+ + H2O <=> Succinate + NADPH + H+ (R00714, EC 1.2.1.16, 1.2.1.79). Catalysed by succinate-semialdehyde dehydrogenase / glutarate-semialdehyde dehydrogenase: MJ8_11150, MJ8_14490, MJ8_15380, MJ8_39850, MJ8_45540, MJ8_51850, MJ8_57840.
  6-Hydroxynicotinate => 6-Oxo-1,4,5,6-tetrahydronicotinate. 6-Hydroxynicotinate + Reduced ferredoxin <=> 6-Oxo-1,4,5,6-tetrahydronicotinate + Oxidized ferredoxin (R03164, EC 1.3.7.1). Catalysed by 6-hydroxynicotinate reductase: MJ8_03530.
  Nicotinate D-ribonucleotide <=> Nicotinate. Nicotinate D-ribonucleotide + Diphosphate + ADP + Orthophosphate <=> Nicotinate + 5-Phospho-alpha-D-ribose 1-diphosphate + ATP + H2O + H+ (R01724, EC 6.3.4.21). Catalysed by nicotinate phosphoribosyltransferase: MJ8_03420.
  Nicotinate D-ribonucleotide => Nicotinate D-ribonucleoside. Nicotinate D-ribonucleotide + H2O <=> Nicotinate D-ribonucleoside + Orthophosphate (R03346, EC 3.1.3.5). Catalysed by 5'/3'-nucleotidase: MJ8_38870; 5'-nucleotidase / UDP-sugar diphosphatase: MJ8_53190.
  Nicotinate D-ribonucleoside <=> Nicotinate. Nicotinate D-ribonucleoside + Orthophosphate <=> Nicotinate + alpha-D-Ribose 1-phosphate + H+ (R02295, EC 2.4.2.1). Catalysed by purine-nucleoside phosphorylase: MJ8_54010; purine-nucleoside phosphorylase: MJ8_35660.
  Deamino-NAD+ => Nicotinate D-ribonucleotide. Deamino-NAD+ + H2O <=> AMP + Nicotinate D-ribonucleotide (R03004, EC 3.6.1.22, 3.6.1.9). Catalysed by NAD+ diphosphatase: MJ8_07810; nucleoside triphosphate diphosphatase: MJ8_33540.
  Nicotinamide => Nicotinate. Nicotinamide + H2O <=> Nicotinate + Ammonia (R01268, EC 3.5.1.19). Catalysed by nicotinamidase/pyrazinamidase: MJ8_03500.
  NAD+ => Nicotinamide D-ribonucleotide. NAD+ + H2O <=> AMP + Nicotinamide D-ribonucleotide (R00103, EC 3.6.1.22, 3.6.1.9). Catalysed by NAD+ diphosphatase: MJ8_07810; nucleoside triphosphate diphosphatase: MJ8_33540.
  Nicotinamide D-ribonucleotide <=> NAD+. ATP + Nicotinamide D-ribonucleotide <=> Diphosphate + NAD+ (R00137, EC 2.7.7.18). Catalysed by nicotinate-nucleotide adenylyltransferase: MJ8_60650.
  NAD+ => NADP+. ATP + NAD+ <=> ADP + NADP+ (R00104, EC 2.7.1.23). Catalysed by NAD+ kinase: MJ8_32230.
  NAD+ <=> NADP+. NADPH + NAD+ <=> NADP+ + NADH (R00112, EC 1.6.1.1). Catalysed by NAD(P) transhydrogenase: MJ8_30800.
  NAD+ <=> NADP+. NADPH + NAD+ + H+ <=> NADP+ + NADH + H+ (R13176, EC 7.1.1.1). Catalysed by proton-translocating NAD(P)+ transhydrogenase subunit alpha: MJ8_04710, MJ8_04720; proton-translocating NAD(P)+ transhydrogenase subunit beta: MJ8_04730.
  Nicotinamide D-ribonucleotide => Nicotinate D-ribonucleotide. Nicotinamide D-ribonucleotide + H2O <=> Nicotinate D-ribonucleotide + Ammonia (R02322, EC 3.5.1.42). Catalysed by nicotinamide-nucleotide amidase: MJ8_33440.
  Nicotinamide D-ribonucleotide => Nicotinamide-beta-riboside. Nicotinamide D-ribonucleotide + H2O <=> Nicotinamide-beta-riboside + Orthophosphate (R02323, EC 3.1.3.5). Catalysed by 5'/3'-nucleotidase: MJ8_38870; 5'-nucleotidase / UDP-sugar diphosphatase: MJ8_53190.
  Nicotinamide-beta-riboside <=> Nicotinamide. Nicotinamide-beta-riboside + Orthophosphate <=> Nicotinamide + alpha-D-Ribose 1-phosphate (R02294, EC 2.4.2.1). Catalysed by purine-nucleoside phosphorylase: MJ8_54010; purine-nucleoside phosphorylase: MJ8_35660.

[Modules complete in this genome]
  NAD biosynthesis, aspartate => quinolinate => NAD (M00115)
